Porphyrin and chlorophyll metabolism in Chitinophaga pinensis DSM 2588
Subsystem of KBase model GCF_000024005.1, a genome-scale metabolic model of Chitinophaga pinensis DSM 2588. It holds 35 reactions and 26 genes.
The model file names no subsystems; reactions are grouped by the subsystem or pathway that their identifiers have in BiGG, VMH, KEGG or MetaCyc, so a group may be only a fragment of its pathway.

1. Uroporphyrinogen I carboxy-lyase, EC 4.1.1.37
   4 H+ + UroporphyrinogenI <-> 4 CO2 + CoproporphyrinogenI  (cytosol)
   Genes: CPIN_RS32160
   KEGG R04972

2. S-Adenosyl-L-methionine:precorrin-4 C20-methyltransferase, EC 2.1.1.130
   S-Adenosyl-L-methionine + Precorrin 2 <-> S-Adenosyl-homocysteine + H+ + Precorrin 3A  (cytosol)
   Genes: CPIN_RS22195
   KEGG R03948

3. cobalt-precorrin-4 methyltransferase, EC 2.1.1.133
   S-Adenosyl-L-methionine + Cobalt-precorrin 4 <-> S-Adenosyl-homocysteine + H+ + Cobalt-precorrin 5  (cytosol)
   Genes: CPIN_RS22210
   KEGG R05810

4. S-adenosyl-L-methionine:precorrin-4 C11 methyltransferase, EC 2.1.1.133
   S-Adenosyl-L-methionine + Precorrin 4 <-> S-Adenosyl-homocysteine + H+ + Precorrin 5  (cytosol)
   Genes: CPIN_RS22210
   KEGG R05181

5. S-Adenosyl-L-methionine:precorrin-3B C17-methyltransferase, EC 2.1.1.131
   S-Adenosyl-L-methionine + Precorrin 3B <-> S-Adenosyl-homocysteine + 2 H+ + Precorrin 4  (cytosol)
   Genes: CPIN_RS22200
   KEGG R05180

6. precorrin-3B C17-methyltransferase, EC 2.1.1.131
   S-Adenosyl-L-methionine + Cobalt-precorrin 3 <-> S-Adenosyl-homocysteine + Cobalt-precorrin 4  (cytosol)
   Genes: CPIN_RS22200
   KEGG R05809

7. 5-aminolevulinate hydro-lyase (adding 5-aminolevulinate and cyclizing; porphobilinogen-forming), EC 4.2.1.24
   2 5-Aminolevulinate -> 2 H2O + H+ + Porphobilinogen  (cytosol)
   Genes: CPIN_RS32170
   KEGG R00036

8. porphobilinogen:(4-[2-carboxyethyl]-3-[carboxymethyl]pyrrol-2-yl)methyltransferase (hydrolysing), EC 2.5.1.61, 4.3.1.8
   H2O + 4 Porphobilinogen -> 4 NH3 + Hydroxymethylbilane  (cytosol)
   Genes: CPIN_RS32150
   KEGG R00084

9. Hydroxymethylbilane hydro-lyase(cyclizing), EC 4.2.1.75
   Hydroxymethylbilane -> H2O + UroporphyrinogenIII  (cytosol)
   KEGG R03165

10. Uroporphyrinogen-III carboxy-lyase, EC 4.1.1.37
   4 H+ + UroporphyrinogenIII <-> 4 CO2 + CoproporphyrinogenIII  (cytosol)
   Genes: CPIN_RS32160
   KEGG R03197

11. coproporphyrinogen-III:S-adenosyl-L-methionine oxidoreductase(decarboxylating), EC 1.3.98.3, 1.3.99.22
   2 S-Adenosyl-L-methionine + CoproporphyrinogenIII <-> 2 CO2 + 2 L-Methionine + ProtoporphyrinogenIX + 2 5'-Deoxyadenosine  (cytosol)
   Genes: CPIN_RS03390
   KEGG R06895

12. Coproporphyrinogen:oxygen oxidoreductase(decarboxylating), EC 1.3.3.3
   O2 + 2 H+ + CoproporphyrinogenIII <-> 2 H2O + 2 CO2 + ProtoporphyrinogenIX  (cytosol)
   Genes: CPIN_RS02385 or CPIN_RS32165
   KEGG R03220

13. Protoporphyrinogen-IX:oxygen oxidoreductase, EC 1.3.3.4
   3 O2 + 2 ProtoporphyrinogenIX <-> 6 H2O + 2 Protoporphyrin  (cytosol)
   Genes: CPIN_RS32135
   KEGG R03222

14. protoheme ferro-lyase (protoporphyrin-forming), EC 4.99.1.1
   Protoporphyrin + Fe2+ <-> Heme + 2 H+  (cytosol)
   Genes: CPIN_RS32140
   KEGG R00310

15. protoheme IX farnesyltransferase, EC 2.5.1.-
   H2O + Heme + Farnesyldiphosphate <-> PPi + H+ + hemeO  (cytosol)
   Genes: CPIN_RS02550
   KEGG R07411

16. L-threonine-O-3-phosphate carboxy-lyase, EC 4.1.1.81
   H+ + L-Threonine phosphate -> CO2 + (R)-1-Aminopropan-2-yl phosphate  (cytosol)
   Genes: CPIN_RS22165
   KEGG R06530

17. adenosylcobyric acid:(R)-1-aminopropan-2-yl phosphate ligase, EC 6.3.1.10
   ATP + (R)-1-Aminopropan-2-yl phosphate + Adenosylcobyric acid <-> ADP + Phosphate + H+ + Adenosyl cobinamide phosphate  (cytosol)
   Genes: CPIN_RS22170
   KEGG R06529

18. Adenosyl cobinamide kinase, EC 2.7.1.156
   ATP + Adenosyl cobinamide <-> ADP + H+ + Adenosyl cobinamide phosphate  (cytosol)
   Genes: CPIN_RS22235
   KEGG R05221

19. Adenosyl cobinamide phosphate guanyltransferase, EC 2.7.7.62
   GTP + Adenosyl cobinamide phosphate <-> PPi + H+ + Adenosylcobinamide-GDP  (cytosol)
   Genes: CPIN_RS22235
   KEGG R05222

20. Adenosylcobalamin 5'-phosphate synthase, EC 2.7.8.26
   alpha-Ribazole + Adenosylcobinamide-GDP <-> H+ + GMP + Calomide  (cytosol)
   Genes: CPIN_RS22245
   KEGG R05223

21. rxn04413, EC 2.7.1.156
   GTP + Adenosyl cobinamide <-> GDP + H+ + Adenosyl cobinamide phosphate  (cytosol)
   Genes: CPIN_RS22235
   KEGG R06558

22. (S)-4-Amino-5-oxopentanoate 4,5-aminomutase, EC 5.4.3.8
   5-Aminolevulinate <-> L-Glutamate1-semialdehyde  (cytosol)
   Genes: CPIN_RS32175
   KEGG R02272

23. L-glutamate-semialdehyde: NADP+ oxidoreductase(L-glutamyl-tRNA(Glu)-forming), EC 1.2.1.70
   NADPH + H+ + L-Glutamyl-tRNA-Glu <-> NADP + L-Glutamate1-semialdehyde + tRNA-Glu  (cytosol)
   Genes: CPIN_RS32145
   KEGG R04109

24. L-Glutamate:tRNA(Glu) ligase (AMP-forming), EC 6.1.1.17, 6.1.1.24
   ATP + L-Glutamate + tRNA-Glu -> PPi + AMP + H+ + L-Glutamyl-tRNA-Glu  (cytosol)
   Genes: CPIN_RS01195
   KEGG R05578

25. adenosylcobyric acid synthase (glutamine-hydrolysing), EC 6.3.5.10
   4 H2O + 4 ATP + 4 L-Glutamine + Adenosyl cobyrinate diamide <-> 4 ADP + 4 Phosphate + 4 L-Glutamate + 4 H+ + Adenosylcobyric acid  (cytosol)
   Genes: CPIN_RS22160
   KEGG R05225

26. adenosylcobyric acid:(R)-1-aminopropan-2-ol ligase (ADP-forming), EC 6.3.1.10
   ATP + 1-Aminopropan-2-ol + Adenosylcobyric acid <-> ADP + Phosphate + H+ + Adenosyl cobinamide  (cytosol)
   Genes: CPIN_RS22170
   KEGG R07302

27. precorrin-8X methylmutase, EC 5.4.1.2, 5.4.99.60
   2 H+ + Cobalt-precorrin 8 <-> Cobyrinate  (cytosol)
   Genes: CPIN_RS22200
   KEGG R05814

28. Fe(II):oxygen oxidoreductase, EC 1.16.3.1
   O2 + 4 H+ + 4 Fe2+ <-> 2 H2O + 4 fe3  (cytosol)
   Genes: CPIN_RS10760 and CPIN_RS01875 and CPIN_RS01575
   KEGG R00078

29. Nicotinate-nucleotide:dimethylbenzimidazole phospho-D-ribosyltransferase, EC 2.4.2.21
   Nicotinate ribonucleotide + Dimethylbenzimidazole <-> H+ + Niacin + alpha-Ribazole 5'-phosphate  (cytosol)
   Genes: CPIN_RS22240
   KEGG R04148

30. alpha-ribazole 5-phosphate phosphatase, EC 3.1.3.73
   H2O + alpha-Ribazole 5'-phosphate -> Phosphate + alpha-Ribazole  (cytosol)
   Genes: CPIN_RS22250
   KEGG R04594

31. Precorrin 8X 11,12-methylmutase, EC 5.4.1.2, 5.4.99.61
   3 H+ + Precorrin 8 <-> Hydrogenobyrinate  (cytosol)
   Genes: CPIN_RS22200
   KEGG R05177

32. S-Adenosyl-L-methionine:uroporphyrin-III C-methyltransferase, EC 1.3.1.76
   NAD + Precorrin 2 -> NADH + 2 H+ + Sirohydrochlorin  (cytosol)
   KEGG R03947

33. sirohydrochlorin cobalt-lyase, EC 4.99.1.3
   Co2+ + Sirohydrochlorin <-> 2 H+ + Cobalt-precorrin 2  (cytosol)
   Genes: CPIN_RS22190
   KEGG R05807

34. S-Adenosyl-L-methionine:uroporphyrin-III C-methyltransferase, EC 4.99.1.4
   Sirohydrochlorin + Fe2+ -> 2 H+ + Siroheme  (cytosol)
   KEGG R02864

35. ATP:cobinamide Cobeta-adenosyltransferase, EC 2.5.1.17
   ATP + H+ + Cobinamide -> Triphosphate + Adenosyl cobinamide  (cytosol)
   KEGG R07268